Amino sugar and nucleotide sugar metabolism - Bacillus thuringiensis serovar kurstaki YBT-1520
KEGG pathway bthr00520
Organism: Bacillus thuringiensis serovar kurstaki YBT-1520 (Prokaryotes > Bacteria > Bacilli > Bacillus)
The steps and any description are KEGG's general ones. This genome's genes are matched to them by orthology.
Only part of this genome's gene assignments is listed here.
Class: Metabolism > Glycan biosynthesis and metabolism

[UDP-GlcNAc biosynthesis, prokaryotes, Fru-6P => UDP-GlcNAc (module M00909, complete in this genome)]
1. D-Fructose 6-phosphate => D-Glucosamine 6-phosphate. L-Glutamine + D-Fructose 6-phosphate <=> L-Glutamate + D-Glucosamine 6-phosphate (R00768, EC 2.6.1.16). Catalysed by glutamine---fructose-6-phosphate transaminase (isomerizing): YBT1520_00775.
2. D-Glucosamine 6-phosphate <=> alpha-D-Glucosamine 1-phosphate. alpha-D-Glucosamine 1-phosphate <=> D-Glucosamine 6-phosphate (R02060, EC 5.4.2.10). Catalysed by phosphoglucosamine mutase: glmM (YBT1520_00765).
3. alpha-D-Glucosamine 1-phosphate => N-Acetyl-alpha-D-glucosamine 1-phosphate. Acetyl-CoA + alpha-D-Glucosamine 1-phosphate <=> CoA + N-Acetyl-alpha-D-glucosamine 1-phosphate (R05332, EC 2.3.1.157). Catalysed by bifunctional UDP-N-acetylglucosamine pyrophosphorylase / glucosamine-1-phosphate N-acetyltransferase: glmU (YBT1520_00220).
4. N-Acetyl-alpha-D-glucosamine 1-phosphate => UDP-N-acetyl-alpha-D-glucosamine. UTP + N-Acetyl-alpha-D-glucosamine 1-phosphate <=> Diphosphate + UDP-N-acetyl-alpha-D-glucosamine (R00416, EC 2.7.7.23). Catalysed by bifunctional UDP-N-acetylglucosamine pyrophosphorylase / glucosamine-1-phosphate N-acetyltransferase: glmU.

[UDP-Glc biosynthesis, Glc => UDP-Glc (module M00549, complete in this genome)]
1. alpha-D-Glucose => alpha-D-Glucose 6-phosphate. ATP + alpha-D-Glucose <=> ADP + alpha-D-Glucose 6-phosphate (R01786, EC 2.7.1.2). Catalysed by glucokinase: YBT1520_22660.
2. alpha-D-Glucose 6-phosphate <=> D-Glucose 1-phosphate. D-Glucose 1-phosphate <=> alpha-D-Glucose 6-phosphate (R00959, EC 5.4.2.2). Catalysed by phosphoglucomutase: YBT1520_25855.
3. D-Glucose 1-phosphate <=> UDP-glucose. UTP + D-Glucose 1-phosphate <=> Diphosphate + UDP-glucose (R00289, EC 2.7.7.9). Catalysed by UTP--glucose-1-phosphate uridylyltransferase: YBT1520_25850, YBT1520_28100.

[Further reactions]
  UDP-glucose => UDP-glucuronate. UDP-glucose + H2O + 2 NAD+ <=> UDP-glucuronate + 2 NADH + 2 H+ (R00286, EC 1.1.1.22). Catalysed by UDPglucose 6-dehydrogenase: YBT1520_27735, YBT1520_28060.
  UDP-glucose <=> UDP-alpha-D-galactose (R00291, EC 5.1.3.2). Catalysed by UDP-glucose 4-epimerase: YBT1520_01950, YBT1520_02835, YBT1520_28055, YBT1520_29045.
  D-Glucosamine 6-phosphate => D-Fructose 6-phosphate. D-Glucosamine 6-phosphate + H2O <=> D-Fructose 6-phosphate + Ammonia (R00765, EC 3.5.99.6). Catalysed by glucosamine-6-phosphate deaminase: nagB (YBT1520_21575).
  UDP-N-acetyl-alpha-D-glucosamine <=> UDP-N-acetyl-D-mannosamine (R00420, EC 5.1.3.14). Catalysed by UDP-N-acetylglucosamine 2-epimerase (non-hydrolysing): YBT1520_27730.
  N-Acetyl-D-glucosamine 6-phosphate => D-Glucosamine 6-phosphate. N-Acetyl-D-glucosamine 6-phosphate + H2O <=> D-Glucosamine 6-phosphate + Acetate (R02059, EC 3.5.1.25). Catalysed by N-acetylglucosamine-6-phosphate deacetylase: YBT1520_21580.
  N-Acetyl-D-glucosamine => N-Acetyl-D-glucosamine 6-phosphate. Protein N(pi)-phospho-L-histidine + N-Acetyl-D-glucosamine <=> Protein histidine + N-Acetyl-D-glucosamine 6-phosphate (R05199, EC 2.7.1.193). Catalysed by sugar PTS system EIIA component: YBT1520_28350.
  N-Acetylmuramic acid 6-phosphate <=> N-Acetyl-D-glucosamine 6-phosphate. (R)-Lactate + N-Acetyl-D-glucosamine 6-phosphate <=> N-Acetylmuramic acid 6-phosphate + H2O (R08555, EC 4.2.1.126). Catalysed by N-acetylmuramic acid 6-phosphate etherase: murQ (YBT1520_04725).
  N-Acetylmuramate => N-Acetylmuramic acid 6-phosphate. N-Acetylmuramate + Protein N(pi)-phospho-L-histidine <=> N-Acetylmuramic acid 6-phosphate + Protein histidine (R08559, EC 2.7.1.192). Catalysed by sugar PTS system EIIA component: YBT1520_28350.
  alpha-D-Glucose 6-phosphate <=> beta-D-Fructose 6-phosphate (R02740, EC 5.3.1.9). Catalysed by glucose-6-phosphate isomerase: pgi (YBT1520_25740).
  alpha-D-Glucose 6-phosphate <=> D-Fructose 6-phosphate (R13199, EC 5.3.1.9). Catalysed by glucose-6-phosphate isomerase: pgi.
  D-Glucose 1-phosphate <=> ADP-glucose. ATP + D-Glucose 1-phosphate <=> Diphosphate + ADP-glucose (R00948, EC 2.7.7.27). Catalysed by glucose-1-phosphate adenylyltransferase: YBT1520_25695, glgC (YBT1520_25700).
  D-Glucose 1-phosphate <=> CDP-glucose. CTP + D-Glucose 1-phosphate <=> Diphosphate + CDP-glucose (R00956, EC 2.7.7.33). Catalysed by glucose-1-phosphate cytidylyltransferase: YBT1520_17830, YBT1520_18620.
  D-Glucose 1-phosphate => dTDP-glucose. dTTP + D-Glucose 1-phosphate <=> Diphosphate + dTDP-glucose (R02328, EC 2.7.7.24). Catalysed by glucose-1-phosphate thymidylyltransferase: YBT1520_07165.
  D-Glucose => alpha-D-Glucose 6-phosphate. Protein N(pi)-phospho-L-histidine + D-Glucose <=> Protein histidine + alpha-D-Glucose 6-phosphate (R02738, EC 2.7.1.199). Catalysed by sugar PTS system EIIA component: YBT1520_28350; glucose PTS system EIICBA or EIICB component: YBT1520_21555.

[Modules complete in this genome]
  UDP-Glc biosynthesis, Glc => UDP-Glc (M00549)
  UDP-GlcNAc biosynthesis, prokaryotes, Fru-6P => UDP-GlcNAc (M00909)
  UDP-MurNAc biosynthesis, Fru-6P => UDP-MurNAc (M00995)
